One subsystem of Path2Models BMID000000142579, a genome-scale metabolic model of Taylorella asinigenitalis 14/45: 25 reactions and 13 genes.
The model assigns no subsystems; reactions are grouped by the KEGG pathway of their KEGG reaction, so a group may be only a fragment of its pathway. Arrows are two-way because the pipeline did not curate directions.

1. 2-(Nomega-L-arginino)succinate arginine-lyase (fumarate-forming), EC 4.3.2.1
   L-argininium(1+) + fumarate(2-) ⇌ (N(omega)-L-arginino)succinate(1-)  (intracellular)
   Genes: KUM_0050
   KEGG R01086

2. L-Citrulline:L-aspartate ligase (AMP-forming), EC 6.3.4.5
   H(+) + diphosphate(3-) + AMP + (N(omega)-L-arginino)succinate(1-) ⇌ L-citrulline zwitterion + ATP + L-aspartate(1-)  (intracellular)
   Genes: KUM_0139
   KEGG R01954

3. L-Glutamate:ammonia ligase (ADP-forming), EC 6.3.1.2
   H(+) + L-glutamine zwitterion + ADP + phosphate ⇌ NH4(+) + ATP + L-glutamate  (intracellular)
   Genes: KUM_0285
   KEGG R00253

4. L-Glutamate:NADP+ oxidoreductase (deaminating), EC 1.4.1.13, 1.4.1.2, 1.4.1.3, 1.4.1.4
   H2O + NADP(+) + L-glutamate ⇌ H(+) + NH4(+) + 2-oxoglutarate + NADPH  (intracellular)
   Genes: KUM_0340
   KEGG R00248

5. L-glutamate:NAD+ oxidoreductase (deaminating), EC 1.4.1.2, 1.4.1.3, 1.4.1.4
   H2O + NAD(+) + L-glutamate ⇌ H(+) + NADH(2-) + NH4(+) + 2-oxoglutarate  (intracellular)
   Genes: KUM_0340
   KEGG R00243

6. L-erythro-4-hydroxyglutamate:2-oxoglutarate aminotransferase, EC 2.6.1.1, 2.6.1.23
   2-oxoglutarate + 4-hydroxy-L-glutamate(1-) ⇌ L-glutamate + D-4-hydroxy-2-oxoglutarate  (intracellular)
   Genes: KUM_0963
   KEGG R05052

7. D-Aspartate:2-oxoglutarate aminotransferase, EC 2.6.1.21
   4-hydroxy-L-glutamate(1-) + oxaloacetate ⇌ D-4-hydroxy-2-oxoglutarate + D-aspartate(1-)  (intracellular)
   Genes: KUM_0963
   KEGG R05053

8. (S)-1-pyrroline-5-carboxylate:NAD+ oxidoreductase, EC 1.5.1.-, 1.5.1.12
   2 H2O + (S)-1-pyrroline-5-carboxylate + NAD(+) ⇌ H(+) + NADH(2-) + L-glutamate  (intracellular)
   Genes: KUM_0244
   KEGG R00707

9. (S)-1-pyrroline-5-carboxylate:NADP+ oxidoreductase, EC 1.5.1.12
   2 H2O + (S)-1-pyrroline-5-carboxylate + NADP(+) ⇌ H(+) + NADPH + L-glutamate  (intracellular)
   Genes: KUM_0244
   KEGG R00708

10. L-Glutamate 5-semialdehyde:NAD+ oxidoreductase, EC 1.5.1.12
   H2O + L-glutamic 5-semialdehyde zwitterion + NAD(+) ⇌ 2 H(+) + NADH(2-) + L-glutamate  (intracellular)
   Genes: KUM_0244
   KEGG R00245

11. L-Glutamine amidohydrolase, EC 1.4.1.13, 1.4.7.1, 3.5.1.2, 3.5.1.38, 4.3.3.6, 6.3.5.4, 6.3.5.5
   H2O + L-glutamine zwitterion ⇌ NH4(+) + L-glutamate  (intracellular)
   Genes: KUM_0285
   KEGG R00256

12. L-ornithine ammonia-lyase (cyclizing; L-proline-forming), EC 4.3.1.12
   L-ornithinium(1+) ⇌ L-proline + NH4(+)  (intracellular)
   Genes: KUM_0109 or KUM_1444
   KEGG R00671

13. L-Proline:NAD+ 5-oxidoreductase, EC 1.5.1.2, 1.5.99.8
   H(+) + H(+) + NADH(2-) + (S)-1-pyrroline-5-carboxylate ⇌ L-proline + NAD(+)  (intracellular)
   Genes: KUM_0127 or KUM_0244
   KEGG R01248

14. trans-4-Hydroxy-L-proline:NAD+ 5-oxidoreductase, EC 1.5.1.12, 1.5.1.2
   H(+) + H(+) + NADH(2-) + 1-pyrroline-3-hydroxy-5-carboxylate ⇌ NAD(+) + trans-4-hydroxy-L-proline zwitterion  (intracellular)
   Genes: KUM_0127
   KEGG R03291

15. trans-4-Hydroxy-L-proline:NADP+ 5-oxidoreductase, EC 1.5.1.12, 1.5.1.2
   H(+) + H(+) + NADPH + 1-pyrroline-3-hydroxy-5-carboxylate ⇌ NADP(+) + trans-4-hydroxy-L-proline zwitterion  (intracellular)
   Genes: KUM_0127
   KEGG R03293

16. trans-4-Hydroxy-L-proline:(acceptor) oxidoreductase, EC 1.5.-.-, 1.5.1.12, 1.5.99.8
   H(+) + FADH2 + 1-pyrroline-3-hydroxy-5-carboxylate ⇌ trans-4-hydroxy-L-proline zwitterion + FAD  (intracellular)
   Genes: KUM_0127
   KEGG R03295

17. N-acetyl-L-glutamate-5-semialdehyde:NADP+ 5-oxidoreductase (phosphrylating), EC 1.2.1.38
   H(+) + N-acetyl-L-gamma-glutamyl phosphate(3-) + NADPH ⇌ 2-acetamido-5-oxopentanoate + NADP(+) + phosphate  (intracellular)
   Genes: KUM_1158
   KEGG R03443

18. L-Proline:NADP+ 5-oxidoreductase, EC 1.5.1.2
   2 H(+) + (S)-1-pyrroline-5-carboxylate + NADPH ⇌ L-proline + NADP(+)  (intracellular)
   Genes: KUM_0127 or KUM_0244
   KEGG R01251

19. L-1-Pyrroline-3-hydroxy-5-carboxylate:NADP+ oxidoreductase, EC 1.5.1.12
   2 H2O + NADP(+) + 1-pyrroline-3-hydroxy-5-carboxylate ⇌ H(+) + 4-hydroxy-L-glutamate(1-) + NADPH  (intracellular)
   Genes: KUM_0244
   KEGG R04445

20. L-1-Pyrroline-3-hydroxy-5-carboxylate:NAD+ oxidoreductase, EC 1.5.1.-, 1.5.1.12
   2 H2O + NAD(+) + 1-pyrroline-3-hydroxy-5-carboxylate ⇌ H(+) + NADH(2-) + 4-hydroxy-L-glutamate(1-)  (intracellular)
   Genes: KUM_0244
   KEGG R04444

21. L-erythro-4-Hydroxyglutamate:NAD+ oxidoreductase, EC 1.5.1.12, 1.5.99.8
   H2O + L-4-hydroxyglutamate semialdehyde + NAD(+) ⇌ 2 H(+) + NADH(2-) + 4-hydroxy-L-glutamate(1-)  (intracellular)
   Genes: KUM_0244
   KEGG R05051

22. L-proline:(acceptor) oxidoreductase, EC 1.5.99.8
   H(+) + AH2 + (S)-1-pyrroline-5-carboxylate ⇌ L-proline + an oxidized electron acceptor  (intracellular)
   Genes: KUM_0244 or KUM_0127
   KEGG R01253

23. L-Arginine amidinohydrolase, EC 3.5.3.1
   H2O + L-argininium(1+) ⇌ L-ornithinium(1+) + urea  (intracellular)
   Genes: KUM_1161
   KEGG R00551

24. ATP:N-acetyl-L-glutamate 5-phosphotransferase, EC 2.7.2.8
   ATP + N-acetyl-L-glutamate(2-) ⇌ N-acetyl-L-gamma-glutamyl phosphate(3-) + ADP  (intracellular)
   Genes: KUM_1156
   KEGG R02649

25. L-arginine carboxy-lyase (agmatine-forming), EC 4.1.1.19
   H(+) + L-argininium(1+) ⇌ CO(2) + agmatinium(2+)  (intracellular)
   Genes: KUM_1079
   KEGG R00566

Subsystem: Arginine and proline metabolism